L-leucine biosynthesis in an organism or community that the file does not name
Subsystem of GCF_000203855.3_ASM20385v3_genomic (zimmmermann-kogadeeva-group/GEMsembler), a genome-scale metabolic model of an organism or community that the file does not name. It holds 3 reactions and 2 genes.

- 2-Oxoglutarate + L-Leucine ⇌ L-Glutamate + 4MOP in the cytosol. L-Leucine:2-oxoglutarate aminotransferase (EC 2.6.1.6, 2.6.1.42), encoded by NC_004567.2_2858550_2859728 or NC_004567.2_2155616_2154555.
- 2-Oxoglutarate + L-Valine ⇌ L-Glutamate + 3-Methyl-2-oxobutanoate in the cytosol. L-Valine:2-oxoglutarate aminotransferase (EC 2.6.1.6, 2.6.1.42), encoded by NC_004567.2_2858550_2859728 or NC_004567.2_2155616_2154555.
- 2-Oxoglutarate + L-Isoleucine ⇌ L-Glutamate + 3MOP in the cytosol. L-Isoleucine:2-oxoglutarate aminotransferase (EC 2.6.1.6, 2.6.1.42), encoded by NC_004567.2_2858550_2859728 or NC_004567.2_2155616_2154555.

Genes: NC_004567.2_2858550_2859728, NC_004567.2_2155616_2154555